Arginine and proline metabolism in Chlamydia trachomatis serovar L2b (strain UCH-1/proctitis)
Subsystem of Path2Models BMID000000141995, a genome-scale metabolic model of Chlamydia trachomatis serovar L2b (strain UCH-1/proctitis). It holds 5 reactions and 2 genes.
The model assigns no subsystems; reactions are grouped by the KEGG pathway of their KEGG reaction, so a group may be only a fragment of its pathway. Arrows are two-way because the pipeline did not curate directions.

1. D-Aspartate:2-oxoglutarate aminotransferase (MNXR59767_i), EC 2.6.1.21
   4-hydroxy-L-glutamate(1-) + oxaloacetate ⇌ D-4-hydroxy-2-oxoglutarate + D-aspartate(1-)  (intracellular)
   Genes: CTLon_0005

2. L-erythro-4-hydroxyglutamate:2-oxoglutarate aminotransferase (MNXR59766_i), EC 2.6.1.1, 2.6.1.23
   2-oxoglutarate + 4-hydroxy-L-glutamate(1-) ⇌ L-glutamate + D-4-hydroxy-2-oxoglutarate  (intracellular)
   Genes: CTLon_0005

3. L-glutamate:NAD+ oxidoreductase (deaminating) (MNXR32818_i), EC 1.4.1.2, 1.4.1.3, 1.4.1.4
   H2O + NAD(+) + L-glutamate ⇌ H(+) + NADH(2-) + NH4(+) + 2-oxoglutarate  (intracellular)
   Genes: CTLon_0005

4. L-Glutamate:NADP+ oxidoreductase (deaminating) (MNXR33333_i), EC 1.4.1.13, 1.4.1.2, 1.4.1.3, 1.4.1.4
   H2O + NADP(+) + L-glutamate ⇌ H(+) + NH4(+) + 2-oxoglutarate + NADPH  (intracellular)
   Genes: CTLon_0005

5. L-arginine carboxy-lyase (agmatine-forming) (MNXR778_i), EC 4.1.1.19
   H(+) + L-argininium(1+) ⇌ CO(2) + agmatinium(2+)  (intracellular)
   Genes: MetaCyc_GJU4_394_MONOMER